709_or_mb1_mdr_rdr_dp_mb2_lib_bz_fix (JorgeAEP/JorgeEspejel_MasterThesis): Nucleotide Metabolism
Organism: an organism or community that the file does not name
29 reactions and 13 genes.
The model file names no subsystems; reactions are grouped by the subsystem or pathway that their identifiers have in BiGG, VMH, KEGG or MetaCyc, so a group may be only a fragment of its pathway.

1. Adenylate kinase (Inorganic triphosphate), EC 2.7.4.3
   AMP + Inorganic triphosphate ⇌ ADP + Diphosphate  (cytosol)
   Genes: BFONLB_05764

2. ADPribose diphosphatase
   ADPribose + H2O → AMP + Alpha-D-Ribose 5-phosphate + 2 H+  (cytosol)
   Genes: BFONLB_04101

3. Carbamate kinase
   ATP + CO2 + Ammonium → ADP + Carbamoyl phosphate + 2 H+  (cytosol)
   Genes: BFONLB_05469

4. DTTP cytidine 5'-phosphotransferase
   Cytidine + DTTP ⇌ CMP + DTDP + H+  (cytosol)
   Genes: BFONLB_02858

5. NAD kinase dTTP
   DTTP + NAD+ ⇌ DTDP + NADP+ + H+  (cytosol)
   Genes: BFONLB_04656

6. CMP deaminase, EC 3.5.4.12
   CMP + H2O + H+ → Ammonium + UMP  (cytosol)
   Genes: BFONLB_07111

7. CTP synthase  NH3, EC 6.3.4.2
   ATP + Ammonium + UTP → ADP + CTP + 2 H+ + Phosphate  (cytosol)
   Genes: BFONLB_06116

8. Cytidine kinase (ATP)
   ATP + Cytidine → ADP + CMP + H+  (cytosol)
   Genes: BFONLB_02858

9. Cytidylate kinase (dCMP,dGTP)
   Cytidine + DGTP ⇌ CMP + DGDP + H+  (cytosol)
   Genes: BFONLB_02858

10. DATP cytidine 5'-phosphotransferase
   Cytidine + DATP → CMP + DADP + H+  (cytosol)
   Genes: BFONLB_02858

11. Deoxyadenosine kinase
   ATP + Deoxyadenosine → ADP + DAMP + H+  (cytosol)
   Genes: BFONLB_05900

12. DATP uridine 5'-phosphotransferase
   DATP + Uridine → DADP + UMP + H+  (cytosol)
   Genes: BFONLB_02858

13. DCTP cytidine 5'-phosphotransferase
   Cytidine + DCTP → CMP + DCDP + H+  (cytosol)
   Genes: BFONLB_02858

14. DTTP uridine 5'-phosphotransferase
   DTTP + Uridine → DTDP + UMP + H+  (cytosol)
   Genes: BFONLB_02858

15. DUTP cytidine 5'-phosphotransferase
   Cytidine + DUTP → CMP + DUDP + H+  (cytosol)
   Genes: BFONLB_02858

16. Deoxyuridine phosphorylase
   Deoxyuridine + Phosphate ⇌ 2-Deoxy-D-ribose 1-phosphate + Uracil  (cytosol)
   Genes: BFONLB_01639

17. DUTP uridine 5'-phosphotransferase
   DUTP + Uridine → DUDP + UMP + H+  (cytosol)
   Genes: BFONLB_02858

18. Glutamyl-tRNA synthetase
   ATP + L-Glutamate + TRNA (Glu) → AMP + L-Glutamyl-tRNA(Glu) + Diphosphate  (cytosol)
   Genes: BFONLB_05807

19. 5-Methylcytosine aminohydrolase, EC 3.5.4.1
   5-Methylcytosine + H2O + H+ → Ammonium + Thymine  (cytosol)
   Genes: BFONLB_05897 or BFONLB_06941

20. Nucleoside triphosphate pyrophosphorylase (xtp)
   H2O + XTP → Diphosphate + Xanthosine 5'-phosphate + H+  (cytosol)
   Genes: BFONLB_06951

21. Nucleoside triphosphate pyrophosphorylase (itp)
   H2O + ITP → IMP + Diphosphate + H+  (cytosol)
   Genes: BFONLB_06951

22. Pyrimidine-nucleoside phosphorylase (cytosine)
   Cytidine + Phosphate ⇌ Cytosine + Alpha-D-Ribose 1-phosphate  (cytosol)
   Genes: BFONLB_01639

23. Pyrimidine-nucleoside phosphorylase (uracil)
   Phosphate + Uridine → Alpha-D-Ribose 1-phosphate + Uracil  (cytosol)
   Genes: BFONLB_01639

24. UTP cytidine 5'-phosphotransferase
   Cytidine + UTP → CMP + UDP + H+  (cytosol)
   Genes: BFONLB_02858

25. DCTP uridine 5'-phosphotransferase
   DCTP + Uridine → DCDP + UMP + H+  (cytosol)
   Genes: BFONLB_02858

26. UTP uridine 5'-phosphotransferase
   Uridine + UTP → UDP + UMP + H+  (cytosol)
   Genes: BFONLB_02858

27. Uridine kinase (ATP:Uridine)
   ATP + Uridine → ADP + UMP + H+  (cytosol)
   Genes: BFONLB_02858

28. Uridine kinase (GTP:Uridine)
   GTP + Uridine → GDP + UMP + H+  (cytosol)
   Genes: BFONLB_02858

29. Uridine kinase (ITP:Uridine)
   ITP + Uridine → IDP + UMP + H+  (cytosol)
   Genes: BFONLB_02858